Pathway: Metabolic pathways - Enterobacter cloacae subsp. dissolvens SDM (part 1 of 7)
KEGG pathway enl01100
Organism: Enterobacter cloacae subsp. dissolvens SDM (Prokaryotes > Bacteria > Enterobacteria > Enterobacter)
Projected from a reference pathway through KEGG orthologs, so not all of it need apply to this organism.
Only part of this genome's gene assignments is listed here.
Class: Pathway map

## beta-Oxidation (module M00087, complete in this genome)
1) Palmitoyl-CoA <=> trans-Hexadec-2-enoyl-CoA. Palmitoyl-CoA + FAD <=> trans-Hexadec-2-enoyl-CoA + FADH2 (R01279, EC 1.3.99.-). Catalysed by acyl-CoA dehydrogenase: fadE (A3UG_04455).
2) trans-Hexadec-2-enoyl-CoA <=> (S)-3-Hydroxyhexadecanoyl-CoA. (S)-3-Hydroxyhexadecanoyl-CoA <=> trans-Hexadec-2-enoyl-CoA + H2O (R04738, EC 4.2.1.17). Catalysed by enoyl-CoA hydratase: A3UG_10365; 3-hydroxyacyl-CoA dehydrogenase / enoyl-CoA hydratase / 3-hydroxybutyryl-CoA epimerase: fadJ (A3UG_16295); 3-hydroxyacyl-CoA dehydrogenase / enoyl-CoA hydratase / 3-hydroxybutyryl-CoA epimerase / enoyl-CoA isomerase: fadB (A3UG_21950).
3) (S)-3-Hydroxyhexadecanoyl-CoA <=> 3-Oxopalmitoyl-CoA. (S)-3-Hydroxyhexadecanoyl-CoA + NAD+ <=> 3-Oxopalmitoyl-CoA + NADH + H+ (R04737, EC 1.1.1.35). Catalysed by 3-hydroxyacyl-CoA dehydrogenase / enoyl-CoA hydratase / 3-hydroxybutyryl-CoA epimerase: fadJ; 3-hydroxyacyl-CoA dehydrogenase / enoyl-CoA hydratase / 3-hydroxybutyryl-CoA epimerase / enoyl-CoA isomerase: fadB.
4) 3-Oxopalmitoyl-CoA <=> Tetradecanoyl-CoA + Acetyl-CoA. Tetradecanoyl-CoA + Acetyl-CoA <=> CoA + 3-Oxopalmitoyl-CoA (R03991, EC 2.3.1.16). Catalysed by acetyl-CoA acyltransferase: fadI (A3UG_16300), fadA (A3UG_21955).
5) Tetradecanoyl-CoA <=> trans-Tetradec-2-enoyl-CoA. Tetradecanoyl-CoA + FAD <=> trans-Tetradec-2-enoyl-CoA + FADH2 (R03990, EC 1.3.99.-). Catalysed by acyl-CoA dehydrogenase: fadE.
6) trans-Tetradec-2-enoyl-CoA <=> (S)-3-Hydroxytetradecanoyl-CoA. (S)-3-Hydroxytetradecanoyl-CoA <=> trans-Tetradec-2-enoyl-CoA + H2O (R04740, EC 4.2.1.17). Catalysed by enoyl-CoA hydratase: A3UG_10365; 3-hydroxyacyl-CoA dehydrogenase / enoyl-CoA hydratase / 3-hydroxybutyryl-CoA epimerase: fadJ; 3-hydroxyacyl-CoA dehydrogenase / enoyl-CoA hydratase / 3-hydroxybutyryl-CoA epimerase / enoyl-CoA isomerase: fadB.
7) (S)-3-Hydroxytetradecanoyl-CoA <=> 3-Oxotetradecanoyl-CoA. (S)-3-Hydroxytetradecanoyl-CoA + NAD+ <=> 3-Oxotetradecanoyl-CoA + NADH (R04739, EC 1.1.1.35). Catalysed by 3-hydroxyacyl-CoA dehydrogenase / enoyl-CoA hydratase / 3-hydroxybutyryl-CoA epimerase: fadJ; 3-hydroxyacyl-CoA dehydrogenase / enoyl-CoA hydratase / 3-hydroxybutyryl-CoA epimerase / enoyl-CoA isomerase: fadB.
8) 3-Oxotetradecanoyl-CoA <=> Lauroyl-CoA + Acetyl-CoA. Lauroyl-CoA + Acetyl-CoA <=> CoA + 3-Oxotetradecanoyl-CoA (R03858, EC 2.3.1.16). Catalysed by acetyl-CoA acyltransferase: fadI, fadA.
9) Lauroyl-CoA <=> 2-trans-Dodecenoyl-CoA. Lauroyl-CoA + FAD <=> 2-trans-Dodecenoyl-CoA + FADH2 (R03857, EC 1.3.99.-). Catalysed by acyl-CoA dehydrogenase: fadE.
10) 2-trans-Dodecenoyl-CoA <=> (S)-3-Hydroxydodecanoyl-CoA. (S)-3-Hydroxydodecanoyl-CoA <=> 2-trans-Dodecenoyl-CoA + H2O (R04170, EC 4.2.1.17). Catalysed by enoyl-CoA hydratase: A3UG_10365; 3-hydroxyacyl-CoA dehydrogenase / enoyl-CoA hydratase / 3-hydroxybutyryl-CoA epimerase: fadJ; 3-hydroxyacyl-CoA dehydrogenase / enoyl-CoA hydratase / 3-hydroxybutyryl-CoA epimerase / enoyl-CoA isomerase: fadB.
11) (S)-3-Hydroxydodecanoyl-CoA <=> 3-Oxododecanoyl-CoA. (S)-3-Hydroxydodecanoyl-CoA + NAD+ <=> 3-Oxododecanoyl-CoA + NADH + H+ (R04741, EC 1.1.1.35). Catalysed by 3-hydroxyacyl-CoA dehydrogenase / enoyl-CoA hydratase / 3-hydroxybutyryl-CoA epimerase: fadJ; 3-hydroxyacyl-CoA dehydrogenase / enoyl-CoA hydratase / 3-hydroxybutyryl-CoA epimerase / enoyl-CoA isomerase: fadB.
12) 3-Oxododecanoyl-CoA <=> Decanoyl-CoA + Acetyl-CoA. Decanoyl-CoA + Acetyl-CoA <=> CoA + 3-Oxododecanoyl-CoA (R04742, EC 2.3.1.16). Catalysed by acetyl-CoA acyltransferase: fadI, fadA.
13) Decanoyl-CoA <=> trans-Dec-2-enoyl-CoA. Decanoyl-CoA + FAD <=> trans-Dec-2-enoyl-CoA + FADH2 (R04754, EC 1.3.99.-). Catalysed by acyl-CoA dehydrogenase: fadE.
14) trans-Dec-2-enoyl-CoA <=> (S)-Hydroxydecanoyl-CoA. (S)-Hydroxydecanoyl-CoA <=> trans-Dec-2-enoyl-CoA + H2O (R04744, EC 4.2.1.17). Catalysed by enoyl-CoA hydratase: A3UG_10365; 3-hydroxyacyl-CoA dehydrogenase / enoyl-CoA hydratase / 3-hydroxybutyryl-CoA epimerase: fadJ; 3-hydroxyacyl-CoA dehydrogenase / enoyl-CoA hydratase / 3-hydroxybutyryl-CoA epimerase / enoyl-CoA isomerase: fadB.
15) (S)-Hydroxydecanoyl-CoA <=> 3-Oxodecanoyl-CoA. Reaction R04743.
16) 3-Oxodecanoyl-CoA <=> Octanoyl-CoA + Acetyl-CoA. Octanoyl-CoA + Acetyl-CoA <=> CoA + 3-Oxodecanoyl-CoA (R03778, EC 2.3.1.16). Catalysed by acetyl-CoA acyltransferase: fadI, fadA.
17) Octanoyl-CoA <=> trans-Oct-2-enoyl-CoA. Octanoyl-CoA + FAD <=> trans-Oct-2-enoyl-CoA + FADH2 (R03777, EC 1.3.99.-). Catalysed by acyl-CoA dehydrogenase: fadE.
18) trans-Oct-2-enoyl-CoA <=> (S)-3-Hydroxyoctanoyl-CoA. (S)-3-Hydroxyoctanoyl-CoA <=> trans-Oct-2-enoyl-CoA + H2O (R04746, EC 4.2.1.17). Catalysed by enoyl-CoA hydratase: A3UG_10365; 3-hydroxyacyl-CoA dehydrogenase / enoyl-CoA hydratase / 3-hydroxybutyryl-CoA epimerase: fadJ; 3-hydroxyacyl-CoA dehydrogenase / enoyl-CoA hydratase / 3-hydroxybutyryl-CoA epimerase / enoyl-CoA isomerase: fadB.
19) (S)-3-Hydroxyoctanoyl-CoA <=> 3-Oxooctanoyl-CoA. (S)-3-Hydroxyoctanoyl-CoA + NAD+ <=> 3-Oxooctanoyl-CoA + NADH + H+ (R04745, EC 1.1.1.35). Catalysed by 3-hydroxyacyl-CoA dehydrogenase / enoyl-CoA hydratase / 3-hydroxybutyryl-CoA epimerase: fadJ; 3-hydroxyacyl-CoA dehydrogenase / enoyl-CoA hydratase / 3-hydroxybutyryl-CoA epimerase / enoyl-CoA isomerase: fadB.
20) 3-Oxooctanoyl-CoA <=> Hexanoyl-CoA + Acetyl-CoA. Hexanoyl-CoA + Acetyl-CoA <=> CoA + 3-Oxooctanoyl-CoA (R04747, EC 2.3.1.16). Catalysed by acetyl-CoA acyltransferase: fadI, fadA.
21) Hexanoyl-CoA <=> trans-Hex-2-enoyl-CoA. Hexanoyl-CoA + FAD <=> trans-Hex-2-enoyl-CoA + FADH2 (R04751, EC 1.3.99.-). Catalysed by acyl-CoA dehydrogenase: fadE.
22) trans-Hex-2-enoyl-CoA <=> (S)-Hydroxyhexanoyl-CoA. (S)-Hydroxyhexanoyl-CoA <=> trans-Hex-2-enoyl-CoA + H2O (R04749, EC 4.2.1.17). Catalysed by enoyl-CoA hydratase: A3UG_10365; 3-hydroxyacyl-CoA dehydrogenase / enoyl-CoA hydratase / 3-hydroxybutyryl-CoA epimerase: fadJ; 3-hydroxyacyl-CoA dehydrogenase / enoyl-CoA hydratase / 3-hydroxybutyryl-CoA epimerase / enoyl-CoA isomerase: fadB.
23) (S)-Hydroxyhexanoyl-CoA <=> 3-Oxohexanoyl-CoA. (S)-Hydroxyhexanoyl-CoA + NAD+ <=> 3-Oxohexanoyl-CoA + NADH + H+ (R04748, EC 1.1.1.35). Catalysed by 3-hydroxyacyl-CoA dehydrogenase / enoyl-CoA hydratase / 3-hydroxybutyryl-CoA epimerase: fadJ; 3-hydroxyacyl-CoA dehydrogenase / enoyl-CoA hydratase / 3-hydroxybutyryl-CoA epimerase / enoyl-CoA isomerase: fadB.
24) 3-Oxohexanoyl-CoA <=> Butanoyl-CoA + Acetyl-CoA. Acetyl-CoA + Butanoyl-CoA <=> CoA + 3-Oxohexanoyl-CoA (R01177, EC 2.3.1.16, 2.3.1.9). Catalysed by acetyl-CoA C-acetyltransferase: A3UG_09235, A3UG_18455; acetyl-CoA acyltransferase: fadI, fadA.
25) Butanoyl-CoA <=> Crotonoyl-CoA. Butanoyl-CoA + FAD <=> FADH2 + Crotonoyl-CoA (R01175, EC 1.3.99.-). Catalysed by acyl-CoA dehydrogenase: fadE.
26) Crotonoyl-CoA <=> (S)-3-Hydroxybutanoyl-CoA. (S)-3-Hydroxybutanoyl-CoA <=> Crotonoyl-CoA + H2O (R03026, EC 4.2.1.17). Catalysed by enoyl-CoA hydratase: A3UG_10365; 3-hydroxyacyl-CoA dehydrogenase / enoyl-CoA hydratase / 3-hydroxybutyryl-CoA epimerase: fadJ; 3-hydroxyacyl-CoA dehydrogenase / enoyl-CoA hydratase / 3-hydroxybutyryl-CoA epimerase / enoyl-CoA isomerase: fadB.
27) (S)-3-Hydroxybutanoyl-CoA <=> Acetoacetyl-CoA. (S)-3-Hydroxybutanoyl-CoA + NAD+ <=> Acetoacetyl-CoA + NADH + H+ (R01975, EC 1.1.1.35). Catalysed by 3-hydroxyacyl-CoA dehydrogenase / enoyl-CoA hydratase / 3-hydroxybutyryl-CoA epimerase: fadJ; 3-hydroxyacyl-CoA dehydrogenase / enoyl-CoA hydratase / 3-hydroxybutyryl-CoA epimerase / enoyl-CoA isomerase: fadB.
28) Acetoacetyl-CoA <=> Acetyl-CoA. 2 Acetyl-CoA <=> CoA + Acetoacetyl-CoA (R00238, EC 2.3.1.16, 2.3.1.9). Catalysed by acetyl-CoA C-acetyltransferase: A3UG_09235, A3UG_18455; acetyl-CoA acyltransferase: fadI, fadA.

## Fatty acid biosynthesis, elongation (module M00083, complete in this genome)
1) Acetyl-[acyl-carrier protein] + Malonyl-[acyl-carrier protein] <=> Acetoacetyl-[acp]. Acetyl-[acyl-carrier protein] + Malonyl-[acyl-carrier protein] <=> Acetoacetyl-[acp] + CO2 + Acyl-carrier protein (R04355, EC 2.3.1.179). Catalysed by 3-oxoacyl-[acyl-carrier-protein] synthase II: A3UG_01880, A3UG_08540, A3UG_21590.
2) Acetoacetyl-[acp] <=> (3R)-3-Hydroxybutanoyl-[acyl-carrier protein]. (3R)-3-Hydroxybutanoyl-[acyl-carrier protein] + NADP+ <=> Acetoacetyl-[acp] + NADPH + H+ (R04533, EC 1.1.1.100). Catalysed by 3-oxoacyl-[acyl-carrier protein] reductase: A3UG_04315, A3UG_06055.
3) (3R)-3-Hydroxybutanoyl-[acyl-carrier protein] <=> But-2-enoyl-[acyl-carrier protein]. (3R)-3-Hydroxybutanoyl-[acyl-carrier protein] <=> But-2-enoyl-[acyl-carrier protein] + H2O (R04428, EC 4.2.1.59). Catalysed by 3-hydroxyacyl-[acyl-carrier-protein] dehydratase: fabZ (A3UG_04115).
4) But-2-enoyl-[acyl-carrier protein] <=> Butyryl-[acp]. Reaction R04429 or R04430.
5) Butyryl-[acp] + Malonyl-[acyl-carrier protein] <=> 3-Oxohexanoyl-[acp]. Butyryl-[acp] + Malonyl-[acyl-carrier protein] <=> 3-Oxohexanoyl-[acp] + CO2 + Acyl-carrier protein (R04952, EC 2.3.1.179). Catalysed by 3-oxoacyl-[acyl-carrier-protein] synthase II: A3UG_01880, A3UG_08540, A3UG_21590.
6) 3-Oxohexanoyl-[acp] <=> (3R)-3-Hydroxyhexanoyl-[acyl-carrier protein]. (3R)-3-Hydroxyhexanoyl-[acyl-carrier protein] + NADP+ <=> 3-Oxohexanoyl-[acp] + NADPH + H+ (R04953, EC 1.1.1.100). Catalysed by 3-oxoacyl-[acyl-carrier protein] reductase: A3UG_04315, A3UG_06055.
7) (3R)-3-Hydroxyhexanoyl-[acyl-carrier protein] <=> trans-Hex-2-enoyl-[acp]. (3R)-3-Hydroxyhexanoyl-[acyl-carrier protein] <=> trans-Hex-2-enoyl-[acp] + H2O (R04954, EC 4.2.1.59). Catalysed by 3-hydroxyacyl-[acyl-carrier-protein] dehydratase: fabZ.
8) trans-Hex-2-enoyl-[acp] <=> Hexanoyl-[acp]. Reaction R04955 or R04956.
9) Hexanoyl-[acp] + Malonyl-[acyl-carrier protein] <=> 3-Oxooctanoyl-[acp]. Hexanoyl-[acp] + Malonyl-[acyl-carrier protein] <=> 3-Oxooctanoyl-[acp] + CO2 + Acyl-carrier protein (R04957, EC 2.3.1.179). Catalysed by 3-oxoacyl-[acyl-carrier-protein] synthase II: A3UG_01880, A3UG_08540, A3UG_21590.
10) 3-Oxooctanoyl-[acp] <=> (3R)-3-Hydroxyoctanoyl-[acyl-carrier protein]. (3R)-3-Hydroxyoctanoyl-[acyl-carrier protein] + NADP+ <=> 3-Oxooctanoyl-[acp] + NADPH + H+ (R04536, EC 1.1.1.100). Catalysed by 3-oxoacyl-[acyl-carrier protein] reductase: A3UG_04315, A3UG_06055.
11) (3R)-3-Hydroxyoctanoyl-[acyl-carrier protein] <=> trans-Oct-2-enoyl-[acp]. (3R)-3-Hydroxyoctanoyl-[acyl-carrier protein] <=> trans-Oct-2-enoyl-[acp] + H2O (R04537, EC 4.2.1.59). Catalysed by 3-hydroxyacyl-[acyl-carrier-protein] dehydratase: fabZ.
12) trans-Oct-2-enoyl-[acp] <=> Octanoyl-[acp]. Reaction R04958 or R04959.
13) Octanoyl-[acp] + Malonyl-[acyl-carrier protein] <=> 3-Oxodecanoyl-[acp]. Octanoyl-[acp] + Malonyl-[acyl-carrier protein] <=> 3-Oxodecanoyl-[acp] + CO2 + Acyl-carrier protein (R04960, EC 2.3.1.179). Catalysed by 3-oxoacyl-[acyl-carrier-protein] synthase II: A3UG_01880, A3UG_08540, A3UG_21590.
14) 3-Oxodecanoyl-[acp] <=> (3R)-3-Hydroxydecanoyl-[acyl-carrier protein]. (3R)-3-Hydroxydecanoyl-[acyl-carrier protein] + NADP+ <=> 3-Oxodecanoyl-[acp] + NADPH (R04534, EC 1.1.1.100). Catalysed by 3-oxoacyl-[acyl-carrier protein] reductase: A3UG_04315, A3UG_06055.
15) (3R)-3-Hydroxydecanoyl-[acyl-carrier protein] <=> trans-Dec-2-enoyl-[acp]. (3R)-3-Hydroxydecanoyl-[acyl-carrier protein] <=> trans-Dec-2-enoyl-[acp] + H2O (R04535, EC 4.2.1.59). Catalysed by 3-hydroxyacyl-[acyl-carrier-protein] dehydratase: fabZ.
16) trans-Dec-2-enoyl-[acp] <=> Decanoyl-[acp]. Reaction R04961 or R04962.
17) Decanoyl-[acp] + Malonyl-[acyl-carrier protein] <=> 3-Oxododecanoyl-[acp]. Decanoyl-[acp] + Malonyl-[acyl-carrier protein] <=> 3-Oxododecanoyl-[acp] + CO2 + Acyl-carrier protein (R04963, EC 2.3.1.179). Catalysed by 3-oxoacyl-[acyl-carrier-protein] synthase II: A3UG_01880, A3UG_08540, A3UG_21590.
18) 3-Oxododecanoyl-[acp] <=> (3R)-3-Hydroxydodecanoyl-[acyl-carrier protein]. (3R)-3-Hydroxydodecanoyl-[acyl-carrier protein] + NADP+ <=> 3-Oxododecanoyl-[acp] + NADPH + H+ (R04964, EC 1.1.1.100). Catalysed by 3-oxoacyl-[acyl-carrier protein] reductase: A3UG_04315, A3UG_06055.
19) (3R)-3-Hydroxydodecanoyl-[acyl-carrier protein] <=> trans-Dodec-2-enoyl-[acp]. (3R)-3-Hydroxydodecanoyl-[acyl-carrier protein] <=> trans-Dodec-2-enoyl-[acp] + H2O (R04965, EC 4.2.1.59). Catalysed by 3-hydroxyacyl-[acyl-carrier-protein] dehydratase: fabZ.
20) trans-Dodec-2-enoyl-[acp] <=> Dodecanoyl-[acyl-carrier protein]. Reaction R04724 or R04725.
21) Dodecanoyl-[acyl-carrier protein] + Malonyl-[acyl-carrier protein] <=> 3-Oxotetradecanoyl-[acp]. Dodecanoyl-[acyl-carrier protein] + Malonyl-[acyl-carrier protein] <=> 3-Oxotetradecanoyl-[acp] + CO2 + Acyl-carrier protein (R04726, EC 2.3.1.179). Catalysed by 3-oxoacyl-[acyl-carrier-protein] synthase II: A3UG_01880, A3UG_08540, A3UG_21590.
22) 3-Oxotetradecanoyl-[acp] <=> (3R)-3-Hydroxytetradecanoyl-[acyl-carrier protein]. (3R)-3-Hydroxytetradecanoyl-[acyl-carrier protein] + NADP+ <=> 3-Oxotetradecanoyl-[acp] + NADPH + H+ (R04566, EC 1.1.1.100). Catalysed by 3-oxoacyl-[acyl-carrier protein] reductase: A3UG_04315, A3UG_06055.
23) (3R)-3-Hydroxytetradecanoyl-[acyl-carrier protein] <=> trans-Tetradec-2-enoyl-[acp]. (3R)-3-Hydroxytetradecanoyl-[acyl-carrier protein] <=> trans-Tetradec-2-enoyl-[acp] + H2O (R04568, EC 4.2.1.59). Catalysed by 3-hydroxyacyl-[acyl-carrier-protein] dehydratase: fabZ.
24) trans-Tetradec-2-enoyl-[acp] <=> Tetradecanoyl-[acp]. Reaction R04966 or R04967.
25) Tetradecanoyl-[acp] + Malonyl-[acyl-carrier protein] <=> 3-Oxohexadecanoyl-[acp]. Tetradecanoyl-[acp] + Malonyl-[acyl-carrier protein] <=> 3-Oxohexadecanoyl-[acp] + CO2 + Acyl-carrier protein (R04968, EC 2.3.1.179). Catalysed by 3-oxoacyl-[acyl-carrier-protein] synthase II: A3UG_01880, A3UG_08540, A3UG_21590.
26) 3-Oxohexadecanoyl-[acp] <=> (3R)-3-Hydroxypalmitoyl-[acyl-carrier protein]. (3R)-3-Hydroxypalmitoyl-[acyl-carrier protein] + NADP+ <=> 3-Oxohexadecanoyl-[acp] + NADPH + H+ (R04543, EC 1.1.1.100). Catalysed by 3-oxoacyl-[acyl-carrier protein] reductase: A3UG_04315, A3UG_06055.
27) (3R)-3-Hydroxypalmitoyl-[acyl-carrier protein] <=> trans-Hexadec-2-enoyl-[acp]. (3R)-3-Hydroxypalmitoyl-[acyl-carrier protein] <=> trans-Hexadec-2-enoyl-[acp] + H2O (R04544, EC 4.2.1.59). Catalysed by 3-hydroxyacyl-[acyl-carrier-protein] dehydratase: fabZ.
28) trans-Hexadec-2-enoyl-[acp] <=> Hexadecanoyl-[acp]. Reaction R04969 or R04970.

## Citrate cycle (TCA cycle, Krebs cycle) (module M00009, complete in this genome)
1) Acetyl-CoA + Oxaloacetate <=> Citrate. Citrate + CoA <=> Acetyl-CoA + H2O + Oxaloacetate (R00351, EC 2.3.3.1). Catalysed by citrate synthase: A3UG_06490.
2) Citrate <=> Isocitrate. Citrate <=> cis-Aconitate + H2O (R01325, EC 4.2.1.3). Catalysed by aconitate hydratase: A3UG_12810; aconitate hydratase 2 / 2-methylisocitrate dehydratase: A3UG_03820. Then: Isocitrate <=> cis-Aconitate + H2O (R01900, EC 4.2.1.3). Catalysed by aconitate hydratase: A3UG_12810; aconitate hydratase 2 / 2-methylisocitrate dehydratase: A3UG_03820. Alternatively: Citrate <=> Isocitrate (R01324, EC 4.2.1.3). Catalysed by aconitate hydratase: A3UG_12810; aconitate hydratase 2 / 2-methylisocitrate dehydratase: A3UG_03820.
3) Isocitrate <=> 2-Oxoglutarate. Isocitrate + NADP+ <=> Oxalosuccinate + NADPH + H+ (R01899, EC 1.1.1.42). Catalysed by isocitrate dehydrogenase: A3UG_08750. Then: Oxalosuccinate <=> 2-Oxoglutarate + CO2 (R00268, EC 1.1.1.42). Catalysed by isocitrate dehydrogenase: A3UG_08750. Alternatively: Isocitrate + NADP+ <=> 2-Oxoglutarate + CO2 + NADPH + H+ (R00267, EC 1.1.1.42). Catalysed by isocitrate dehydrogenase: A3UG_08750.
4) 2-Oxoglutarate + Enzyme N6-(lipoyl)lysine => [Dihydrolipoyllysine-residue succinyltransferase] S-succinyldihydrolipoyllysine. 2-Oxoglutarate + Thiamin diphosphate <=> 3-Carboxy-1-hydroxypropyl-ThPP + CO2 (R00621, EC 1.2.4.2). Catalysed by 2-oxoglutarate dehydrogenase E1 component: sucA (A3UG_06515). Then: 3-Carboxy-1-hydroxypropyl-ThPP + Enzyme N6-(lipoyl)lysine <=> [Dihydrolipoyllysine-residue succinyltransferase] S-succinyldihydrolipoyllysine + Thiamin diphosphate (R03316, EC 1.2.4.2). Catalysed by 2-oxoglutarate dehydrogenase E1 component: sucA. Alternatively: 2-Oxoglutarate + Enzyme N6-(lipoyl)lysine <=> [Dihydrolipoyllysine-residue succinyltransferase] S-succinyldihydrolipoyllysine + CO2 (R01700, EC 1.2.4.2). Catalysed by 2-oxoglutarate dehydrogenase E1 component: sucA.
5) [Dihydrolipoyllysine-residue succinyltransferase] S-succinyldihydrolipoyllysine => Succinyl-CoA + Enzyme N6-(dihydrolipoyl)lysine. Succinyl-CoA + Enzyme N6-(dihydrolipoyl)lysine <=> CoA + [Dihydrolipoyllysine-residue succinyltransferase] S-succinyldihydrolipoyllysine (R02570, EC 2.3.1.61). Catalysed by 2-oxoglutarate dehydrogenase E2 component (dihydrolipoamide succinyltransferase): A3UG_06520.
6) Enzyme N6-(dihydrolipoyl)lysine <=> Enzyme N6-(lipoyl)lysine. Enzyme N6-(dihydrolipoyl)lysine + NAD+ <=> Enzyme N6-(lipoyl)lysine + NADH + H+ (R07618, EC 1.8.1.4). Catalysed by dihydrolipoyl dehydrogenase: A3UG_03805.
7) Succinyl-CoA <=> Succinate. ATP + Succinate + CoA <=> ADP + Orthophosphate + Succinyl-CoA (R00405, EC 6.2.1.5). Catalysed by succinyl-CoA synthetase alpha subunit: A3UG_06530; succinyl-CoA synthetase beta subunit: sucC (A3UG_06525).
8) Succinate <=> Fumarate. Quinone + Succinate <=> Hydroquinone + Fumarate (R02164, EC 1.3.5.1). Catalysed by succinate dehydrogenase flavoprotein subunit: sdhA (A3UG_06505); succinate dehydrogenase iron-sulfur subunit: sdhB (A3UG_06510); succinate dehydrogenase cytochrome b subunit: sdhC (A3UG_06495); succinate dehydrogenase membrane anchor subunit: sdhD (A3UG_06500); succinate dehydrogenase flavoprotein subunit: A3UG_02030; succinate dehydrogenase iron-sulfur subunit: A3UG_02025; succinate dehydrogenase subunit C: A3UG_02020; succinate dehydrogenase subunit D: A3UG_02015.
9) Fumarate <=> (S)-Malate. (S)-Malate <=> Fumarate + H2O (R01082, EC 4.2.1.2). Catalysed by fumarate hydratase D: A3UG_09470; fumarate hydratase, class I: A3UG_09770, A3UG_14545; fumarate hydratase, class II: fumC (A3UG_09775).
10) (S)-Malate <=> Oxaloacetate. (S)-Malate + NAD+ <=> Oxaloacetate + NADH + H+ (R00342, EC 1.1.1.37). Catalysed by malate dehydrogenase: A3UG_20465. Alternatively: (S)-Malate + Quinone <=> Oxaloacetate + Hydroquinone (R00361, EC 1.1.5.4). Catalysed by malate dehydrogenase (quinone): A3UG_15795.

## Methionine salvage pathway (module M00034, complete in this genome)
1) L-Methionine <=> S-Adenosyl-L-methionine. Orthophosphate + Diphosphate + S-Adenosyl-L-methionine <=> ATP + L-Methionine + H2O (R00177, EC 2.5.1.6). Catalysed by S-adenosylmethionine synthetase: A3UG_18865.
2) S-Adenosyl-L-methionine <=> S-Adenosylmethioninamine. S-Adenosyl-L-methionine + H+ <=> S-Adenosylmethioninamine + CO2 (R00178, EC 4.1.1.50). Catalysed by S-adenosylmethionine decarboxylase: A3UG_03830.
3) S-Adenosylmethioninamine <=> 5'-Methylthioadenosine. S-Adenosylmethioninamine + Putrescine <=> 5'-Methylthioadenosine + Spermidine (R01920, EC 2.5.1.16). Catalysed by spermidine synthase: A3UG_03835.
4) 5'-Methylthioadenosine <=> 5-Methylthio-D-ribose. 5'-Methylthioadenosine + H2O <=> Adenine + 5-Methylthio-D-ribose (R01401, EC 3.2.2.9). Catalysed by adenosylhomocysteine nucleosidase: A3UG_04020.
5) 5-Methylthio-D-ribose <=> S-Methyl-5-thio-D-ribose 1-phosphate. ATP + 5-Methylthio-D-ribose <=> ADP + S-Methyl-5-thio-D-ribose 1-phosphate (R04143, EC 2.7.1.100). Catalysed by 5-methylthioribose kinase: mtnK (A3UG_06090).
  Alternative to steps 4-5: 5'-Methylthioadenosine <=> S-Methyl-5-thio-D-ribose 1-phosphate. 5'-Methylthioadenosine + Orthophosphate <=> Adenine + S-Methyl-5-thio-D-ribose 1-phosphate (R01402, EC 2.4.2.28). Catalysed by purine-nucleoside/S-methyl-5'-thioadenosine phosphorylase / adenosine deaminase: A3UG_17190.
6) S-Methyl-5-thio-D-ribose 1-phosphate <=> S-Methyl-5-thio-D-ribulose 1-phosphate (R04420, EC 5.3.1.23). Catalysed by methylthioribose-1-phosphate isomerase: A3UG_06095.
7) S-Methyl-5-thio-D-ribulose 1-phosphate <=> 2,3-Diketo-5-methylthiopentyl-1-phosphate. S-Methyl-5-thio-D-ribulose 1-phosphate <=> 2,3-Diketo-5-methylthiopentyl-1-phosphate + H2O (R07392, EC 4.2.1.109). Catalysed by methylthioribulose-1-phosphate dehydratase: A3UG_06115.
8) 2,3-Diketo-5-methylthiopentyl-1-phosphate <=> 2-Hydroxy-3-keto-5-methylthiopentenyl-1-phosphate. Reaction R07393.
9) 2-Hydroxy-3-keto-5-methylthiopentenyl-1-phosphate <=> 1,2-Dihydroxy-5-(methylthio)pent-1-en-3-one. Reaction R07394.
  Alternative to steps 8-9: 2,3-Diketo-5-methylthiopentyl-1-phosphate <=> 1,2-Dihydroxy-5-(methylthio)pent-1-en-3-one. 2,3-Diketo-5-methylthiopentyl-1-phosphate + H2O <=> 1,2-Dihydroxy-5-(methylthio)pent-1-en-3-one + Orthophosphate (R07395, EC 3.1.3.77). Catalysed by enolase-phosphatase E1: A3UG_06110.
10) 1,2-Dihydroxy-5-(methylthio)pent-1-en-3-one <=> 4-Methylthio-2-oxobutanoic acid. 1,2-Dihydroxy-5-(methylthio)pent-1-en-3-one + Oxygen <=> 4-Methylthio-2-oxobutanoic acid + Formate (R07364, EC 1.13.11.54). Catalysed by 1,2-dihydroxy-3-keto-5-methylthiopentene dioxygenase: A3UG_06105.
11) 4-Methylthio-2-oxobutanoic acid <=> L-Methionine. 4-Methylthio-2-oxobutanoic acid + L-Glutamate <=> L-Methionine + 2-Oxoglutarate (R07396, EC 2.6.1.57). Catalysed by aromatic-amino-acid transaminase: A3UG_01535.

## Methionine biosynthesis, aspartate => homoserine => methionine (module M00017, complete in this genome)
1) L-Aspartate <=> 4-Phospho-L-aspartate. ATP + L-Aspartate <=> ADP + 4-Phospho-L-aspartate (R00480, EC 2.7.2.4). Catalysed by aspartate kinase: A3UG_01390; bifunctional aspartokinase / homoserine dehydrogenase 1: thrA (A3UG_03335); bifunctional aspartokinase / homoserine dehydrogenase 2: metL (A3UG_22395).
2) 4-Phospho-L-aspartate <=> L-Aspartate 4-semialdehyde. L-Aspartate 4-semialdehyde + Orthophosphate + NADP+ <=> 4-Phospho-L-aspartate + NADPH + H+ (R02291, EC 1.2.1.11). Catalysed by aspartate-semialdehyde dehydrogenase: A3UG_10265, A3UG_21310.
3) L-Aspartate 4-semialdehyde <=> L-Homoserine. L-Homoserine + NAD+ <=> L-Aspartate 4-semialdehyde + NADH + H+ (R01773, EC 1.1.1.3). Catalysed by bifunctional aspartokinase / homoserine dehydrogenase 1: thrA; bifunctional aspartokinase / homoserine dehydrogenase 2: metL. Alternatively: L-Homoserine + NADP+ <=> L-Aspartate 4-semialdehyde + NADPH + H+ (R01775, EC 1.1.1.3). Catalysed by bifunctional aspartokinase / homoserine dehydrogenase 1: thrA; bifunctional aspartokinase / homoserine dehydrogenase 2: metL.
4) L-Homoserine <=> O-Succinyl-L-homoserine. Succinyl-CoA + L-Homoserine <=> CoA + O-Succinyl-L-homoserine (R01777, EC 2.3.1.46). Catalysed by homoserine O-succinyltransferase/O-acetyltransferase: A3UG_01330.
5) O-Succinyl-L-homoserine <=> L-Cystathionine. O-Succinyl-L-homoserine + L-Cysteine <=> L-Cystathionine + Succinate (R03260, EC 2.5.1.48). Catalysed by cystathionine gamma-synthase: A3UG_22400.
6) From the product of step 3: L-Homoserine <=> O-Phospho-L-homoserine. ATP + L-Homoserine <=> ADP + O-Phospho-L-homoserine (R01771, EC 2.7.1.39). Catalysed by homoserine kinase: A3UG_03340.
7) O-Phospho-L-homoserine <=> L-Cystathionine. Reaction R13363.
8) L-Cystathionine <=> L-Homocysteine. L-Cystathionine + H2O <=> L-Homocysteine + Ammonia + Pyruvate (R01286, EC 4.4.1.13). Catalysed by cysteine-S-conjugate beta-lyase: A3UG_19205; cysteine-S-conjugate beta-lyase: A3UG_09745.
9) L-Homocysteine <=> L-Methionine. 5-Methyltetrahydrofolate + L-Homocysteine <=> Tetrahydrofolate + L-Methionine (R00946, EC 2.1.1.13). Catalysed by 5-methyltetrahydrofolate--homocysteine methyltransferase: metH (A3UG_01355). Alternatively: 5-Methyltetrahydropteroyltri-L-glutamate + L-Homocysteine <=> Tetrahydropteroyltri-L-glutamate + L-Methionine (R04405, EC 2.1.1.14). Catalysed by 5-methyltetrahydropteroyltriglutamate--homocysteine methyltransferase: A3UG_10685, A3UG_22030.

## Glycolysis (Embden-Meyerhof pathway), glucose => pyruvate (module M00001, complete in this genome)
1) alpha-D-Glucose <=> alpha-D-Glucose 6-phosphate. ATP + alpha-D-Glucose <=> ADP + alpha-D-Glucose 6-phosphate (R01786, EC 2.7.1.2). Catalysed by glucokinase: glk (A3UG_16355).
2) alpha-D-Glucose 6-phosphate <=> D-Fructose 6-phosphate (R13199, EC 5.3.1.9). Catalysed by glucose-6-phosphate isomerase: pgi (A3UG_01395).
3) D-Fructose 6-phosphate <=> D-Fructose 1,6-bisphosphate. ATP + D-Fructose 6-phosphate <=> ADP + D-Fructose 1,6-bisphosphate (R00756, EC 2.7.1.11). Catalysed by 6-phosphofructokinase 1: A3UG_22510; 6-phosphofructokinase 2: A3UG_09140.
4) D-Fructose 1,6-bisphosphate <=> Glycerone phosphate + D-Glyceraldehyde 3-phosphate (R01068, EC 4.1.2.13). Catalysed by fructose-bisphosphate aldolase, class II: A3UG_01665, A3UG_18735; fructose-bisphosphate aldolase, class I: A3UG_15330.
5) Glycerone phosphate <=> D-Glyceraldehyde 3-phosphate. D-Glyceraldehyde 3-phosphate <=> Glycerone phosphate (R01015, EC 5.3.1.1). Catalysed by triosephosphate isomerase (TIM): tpiA (A3UG_22490).
6) D-Glyceraldehyde 3-phosphate <=> 3-Phospho-D-glyceroyl phosphate. Reaction R01061 or R01063.
7) 3-Phospho-D-glyceroyl phosphate <=> 3-Phospho-D-glycerate. ATP + 3-Phospho-D-glycerate <=> ADP + 3-Phospho-D-glyceroyl phosphate (R01512, EC 2.7.2.3). Catalysed by phosphoglycerate kinase: pgk (A3UG_18740).
8) 3-Phospho-D-glycerate <=> 2-Phospho-D-glycerate. 2-Phospho-D-glycerate <=> 3-Phospho-D-glycerate (R01518, EC 5.4.2.11, 5.4.2.12). Catalysed by 2,3-bisphosphoglycerate-dependent phosphoglycerate mutase: gpmA (A3UG_06615); 2,3-bisphosphoglycerate-independent phosphoglycerate mutase: A3UG_00810; 2,3-bisphosphoglycerate-dependent phosphoglycerate mutase: A3UG_03310.
9) 2-Phospho-D-glycerate <=> Phosphoenolpyruvate. 2-Phospho-D-glycerate <=> Phosphoenolpyruvate + H2O (R00658, EC 4.2.1.11). Catalysed by enolase 1/2/3: eno (A3UG_18095).
10) Phosphoenolpyruvate <=> Pyruvate. ATP + Pyruvate <=> ADP + Phosphoenolpyruvate (R00200, EC 2.7.1.40). Catalysed by pyruvate kinase: A3UG_09440, A3UG_13910, A3UG_16425.

## Menaquinone biosynthesis, chorismate (+ polyprenyl-PP) => menaquinol (module M00116, complete in this genome)
1) Chorismate <=> Isochorismate (R01717, EC 5.4.4.2). Catalysed by isochorismate synthase: A3UG_06020; menaquinone-specific isochorismate synthase: A3UG_15960.
2) Isochorismate <=> 2-Succinyl-5-enolpyruvyl-6-hydroxy-3-cyclohexene-1-carboxylate. Isochorismate + 2-Oxoglutarate <=> 2-Succinyl-5-enolpyruvyl-6-hydroxy-3-cyclohexene-1-carboxylate + CO2 (R08165, EC 2.2.1.9). Catalysed by 2-succinyl-5-enolpyruvyl-6-hydroxy-3-cyclohexene-1-carboxylate synthase: A3UG_15955.
3) 2-Succinyl-5-enolpyruvyl-6-hydroxy-3-cyclohexene-1-carboxylate <=> (1R,6R)-6-Hydroxy-2-succinylcyclohexa-2,4-diene-1-carboxylate. 2-Succinyl-5-enolpyruvyl-6-hydroxy-3-cyclohexene-1-carboxylate <=> (1R,6R)-6-Hydroxy-2-succinylcyclohexa-2,4-diene-1-carboxylate + Pyruvate (R08166, EC 4.2.99.20). Catalysed by 2-succinyl-6-hydroxy-2,4-cyclohexadiene-1-carboxylate synthase: A3UG_15950.
4) (1R,6R)-6-Hydroxy-2-succinylcyclohexa-2,4-diene-1-carboxylate <=> 2-Succinylbenzoate. 2-Succinylbenzoate + H2O <=> (1R,6R)-6-Hydroxy-2-succinylcyclohexa-2,4-diene-1-carboxylate (R04031, EC 4.2.1.113). Catalysed by o-succinylbenzoate synthase: A3UG_15940.
5) 2-Succinylbenzoate <=> 2-Succinylbenzoyl-CoA. ATP + 2-Succinylbenzoate + CoA <=> AMP + Diphosphate + 2-Succinylbenzoyl-CoA (R04030, EC 6.2.1.26). Catalysed by o-succinylbenzoate---CoA ligase: A3UG_15935.
6) 2-Succinylbenzoyl-CoA <=> 1,4-Dihydroxy-2-naphthoyl-CoA. 2-Succinylbenzoyl-CoA <=> 1,4-Dihydroxy-2-naphthoyl-CoA + H2O (R07263, EC 4.1.3.36). Catalysed by naphthoate synthase: A3UG_15945.
7) 1,4-Dihydroxy-2-naphthoyl-CoA <=> 1,4-Dihydroxy-2-naphthoate. 1,4-Dihydroxy-2-naphthoyl-CoA + H2O <=> 1,4-Dihydroxy-2-naphthoate + CoA (R07262, EC 3.1.2.28). Catalysed by 1,4-dihydroxy-2-naphthoyl-CoA hydrolase: A3UG_09320.
8) 1,4-Dihydroxy-2-naphthoate + all-trans-Polyprenyl diphosphate <=> Demethylmenaquinol. all-trans-Polyprenyl diphosphate + 1,4-Dihydroxy-2-naphthoate <=> Demethylmenaquinol + Diphosphate + CO2 (R10757, EC 2.5.1.74). Catalysed by 1,4-dihydroxy-2-naphthoate polyprenyltransferase: A3UG_22440.
